akk_GCF_018847015.1 (Zhangjyfree/fast-mic-manuscript): glycolysis III (from glucose)
Organism: an organism or community that the file does not name
40 reactions and 12 genes.

1. 2-phospho-D-glycerate hydro-lyase (phosphoenolpyruvate-forming), EC 4.2.1.11
   2-Phospho-D-glycerate <-> H2O + Phosphoenolpyruvate  (cytosol)
   Genes: NZ_CP072018_1_1612 or NZ_CP072018_1_948

2. ATP:pyruvate 2-O-phosphotransferase, EC 2.7.1.40
   H+ + ADP + Phosphoenolpyruvate -> Pyruvate + ATP  (cytosol)
   Genes: NZ_CP072018_1_1440

3. GTP:pyruvate 2-O-phosphotransferase, EC 2.7.1.40
   H+ + Phosphoenolpyruvate + GDP -> Pyruvate + GTP  (cytosol)
   Genes: NZ_CP072018_1_1440

4. CTP:pyruvate 2-O-phosphotransferase, EC 2.7.1.40
   H+ + Phosphoenolpyruvate + CDP -> Pyruvate + CTP  (cytosol)
   Genes: NZ_CP072018_1_1440

5. CTP:D-fructose-6-phosphate 1-phosphotransferase, EC 2.7.1.11
   CTP + D-fructose-6-phosphate -> H+ + CDP + D-fructose-1,6-bisphosphate  (cytosol)
   Genes: NZ_CP072018_1_1718 or NZ_CP072018_1_282

6. D-fructose-1,6-bisphosphate D-glyceraldehyde-3-phosphate-lyase (glycerone-phosphate-forming), EC 4.1.2.13
   D-fructose-1,6-bisphosphate <-> Glycerone-phosphate + Glyceraldehyde3-phosphate  (cytosol)
   Genes: NZ_CP072018_1_856

7. D-glyceraldehyde-3-phosphate aldose-ketose-isomerase, EC 5.3.1.1
   Glyceraldehyde3-phosphate <-> Glycerone-phosphate  (cytosol)
   Genes: NZ_CP072018_1_649

8. Sedoheptulose 1,7-bisphosphate D-glyceraldehyde-3-phosphate-lyase, EC 4.1.2.13
   Sedoheptulose 1,7-bisphosphate <-> Glycerone-phosphate + D-Erythrose4-phosphate  (cytosol)
   Genes: NZ_CP072018_1_856

9. D-Fructose 1-phosphate D-glyceraldehyde-3-phosphate-lyase, EC 4.1.2.13
   D-fructose-1-phosphate <-> Glycerone-phosphate + D-Glyceraldehyde  (cytosol)
   Genes: NZ_CP072018_1_856

10. beta-D-fructose-1,6-bisphosphate D-glyceraldehyde-3-phosphate-lyase (glycerone-phosphate-forming), EC 4.1.2.13
   1,6-di-O-phosphonato-beta-D-fructofuranose <-> Glycerone-phosphate + Glyceraldehyde3-phosphate  (cytosol)
   Genes: NZ_CP072018_1_856

11. D-Glyceraldehyde-3-phosphate:NAD+ oxidoreductase(phosphorylating), EC 1.2.1.12
   Phosphate + NAD + Glyceraldehyde3-phosphate <-> H+ + NADH + 1,3-Bisphospho-D-glycerate  (cytosol)
   Genes: NZ_CP072018_1_364

12. ATP:3-phospho-D-glycerate 1-phosphotransferase, EC 2.7.2.3
   ATP + 3-Phosphoglycerate <-> ADP + 1,3-Bisphospho-D-glycerate  (cytosol)
   Genes: NZ_CP072018_1_363

13. 3-phospho-D-glycerate 1,2-phosphomutase, EC 5.4.2.11
   H+ + 1,3-Bisphospho-D-glycerate -> DPG  (cytosol)
   Genes: NZ_CP072018_1_1041

14. 2,3-bisphospho-D-glycerate 2-phosphohydrolase, EC 5.4.2.11
   H2O + DPG -> Phosphate + 2 H+ + 3-Phosphoglycerate  (cytosol)
   Genes: NZ_CP072018_1_1041

15. 2-Phospho-D-glycerate 2,3-phosphomutase, EC 5.4.2.12
   2-Phospho-D-glycerate <-> 3-Phosphoglycerate  (cytosol)
   Genes: NZ_CP072018_1_1041 or NZ_CP072018_1_573

16. CTP:Sedoheptulose 7-phosphate 1-phosphotransferase, EC 2.7.1.11
   CTP + Sedoheptulose7-phosphate -> H+ + CDP + Sedoheptulose 1,7-bisphosphate  (cytosol)
   Genes: NZ_CP072018_1_1718 or NZ_CP072018_1_282

17. CTP:D-Tagatose 6-phosphate 1-phosphotransferase, EC 2.7.1.11
   CTP + D-Tagatose 6-phosphate -> H+ + CDP + D-Tagatose 1,6-biphosphate  (cytosol)
   Genes: NZ_CP072018_1_1718 or NZ_CP072018_1_282

18. CTP:D-fructose-6-phosphate 1-phosphotransferase, EC 2.7.1.11
   CTP + 6-O-phosphonato-beta-D-fructofuranose -> H+ + CDP + 1,6-di-O-phosphonato-beta-D-fructofuranose  (cytosol)
   Genes: NZ_CP072018_1_1718 or NZ_CP072018_1_282

19. UTP:pyruvate 2-O-phosphotransferase, EC 2.7.1.40
   H+ + UDP + Phosphoenolpyruvate -> Pyruvate + UTP  (cytosol)
   Genes: NZ_CP072018_1_1440

20. UTP:D-fructose-6-phosphate 1-phosphotransferase, EC 2.7.1.11
   UTP + D-fructose-6-phosphate -> H+ + UDP + D-fructose-1,6-bisphosphate  (cytosol)
   Genes: NZ_CP072018_1_1718 or NZ_CP072018_1_282

21. UTP:Sedoheptulose 7-phosphate 1-phosphotransferase, EC 2.7.1.11
   UTP + Sedoheptulose7-phosphate -> H+ + UDP + Sedoheptulose 1,7-bisphosphate  (cytosol)
   Genes: NZ_CP072018_1_1718 or NZ_CP072018_1_282

22. UTP:D-Tagatose 6-phosphate 1-phosphotransferase, EC 2.7.1.11
   UTP + D-Tagatose 6-phosphate -> H+ + UDP + D-Tagatose 1,6-biphosphate  (cytosol)
   Genes: NZ_CP072018_1_1718 or NZ_CP072018_1_282

23. UTP:D-fructose-6-phosphate 1-phosphotransferase, EC 2.7.1.11
   UTP + 6-O-phosphonato-beta-D-fructofuranose -> H+ + UDP + 1,6-di-O-phosphonato-beta-D-fructofuranose  (cytosol)
   Genes: NZ_CP072018_1_1718 or NZ_CP072018_1_282

24. ITP:pyruvate 2-O-phosphotransferase, EC 2.7.1.40
   H+ + Phosphoenolpyruvate + IDP -> Pyruvate + ITP  (cytosol)
   Genes: NZ_CP072018_1_1440

25. ITP:D-fructose-6-phosphate 1-phosphotransferase, EC 2.7.1.11
   ITP + D-fructose-6-phosphate -> H+ + IDP + D-fructose-1,6-bisphosphate  (cytosol)
   Genes: NZ_CP072018_1_1718 or NZ_CP072018_1_282

26. ITP:Sedoheptulose 7-phosphate 1-phosphotransferase, EC 2.7.1.11
   ITP + Sedoheptulose7-phosphate -> H+ + IDP + Sedoheptulose 1,7-bisphosphate  (cytosol)
   Genes: NZ_CP072018_1_1718 or NZ_CP072018_1_282

27. ITP:D-Tagatose 6-phosphate 1-phosphotransferase, EC 2.7.1.11
   ITP + D-Tagatose 6-phosphate -> H+ + IDP + D-Tagatose 1,6-biphosphate  (cytosol)
   Genes: NZ_CP072018_1_1718 or NZ_CP072018_1_282

28. ITP:D-fructose-6-phosphate 1-phosphotransferase, EC 2.7.1.11
   ITP + 6-O-phosphonato-beta-D-fructofuranose -> H+ + IDP + 1,6-di-O-phosphonato-beta-D-fructofuranose  (cytosol)
   Genes: NZ_CP072018_1_1718 or NZ_CP072018_1_282

29. dATP:pyruvate 2-O-phosphotransferase, EC 2.7.1.40
   H+ + Phosphoenolpyruvate + dADP -> Pyruvate + dATP  (cytosol)
   Genes: NZ_CP072018_1_1440

30. dGTP:pyruvate 2-O-phosphotransferase, EC 2.7.1.40
   H+ + Phosphoenolpyruvate + dGDP -> Pyruvate + dGTP  (cytosol)
   Genes: NZ_CP072018_1_1440

31. NTP:pyruvate O2-phosphotransferase, EC 2.7.1.40
   H+ + Phosphoenolpyruvate + NDP -> Pyruvate + NTP  (cytosol)
   Genes: NZ_CP072018_1_1440

32. D-glucose-6-phosphate aldose-ketose-isomerase, EC 5.3.1.9
   D-glucose-6-phosphate <-> D-fructose-6-phosphate  (cytosol)
   Genes: NZ_CP072018_1_2411

33. ATP:D-fructose-6-phosphate 1-phosphotransferase, EC 2.7.1.11
   ATP + D-fructose-6-phosphate -> H+ + ADP + D-fructose-1,6-bisphosphate  (cytosol)
   Genes: NZ_CP072018_1_1718 or NZ_CP072018_1_282

34. beta-D-Glucose 6-phosphate ketol-isomerase, EC 5.3.1.9
   beta-D-Glucose 6-phosphate <-> D-fructose-6-phosphate  (cytosol)
   Genes: NZ_CP072018_1_2411

35. ATP:Sedoheptulose 7-phosphate 1-phosphotransferase, EC 2.7.1.11
   ATP + Sedoheptulose7-phosphate -> H+ + ADP + Sedoheptulose 1,7-bisphosphate  (cytosol)
   Genes: NZ_CP072018_1_1718 or NZ_CP072018_1_282

36. alpha-D-Glucose 6-phosphate ketol-isomerase, EC 5.3.1.9
   D-glucose-6-phosphate <-> beta-D-Glucose 6-phosphate  (cytosol)
   Genes: NZ_CP072018_1_2411

37. ATP:D-tagatose-6-phosphate 1-phosphotransferase, EC 2.7.1.11
   ATP + D-Tagatose 6-phosphate -> H+ + ADP + D-Tagatose 1,6-biphosphate  (cytosol)
   Genes: NZ_CP072018_1_1718 or NZ_CP072018_1_282

38. 3-Phospho-D-erythronate hydro-lyase, EC 4.2.1.11
   3-Phospho-D-erythronate <-> H2O + Phosphoenol-4-deoxy-3-tetrulosonate  (cytosol)
   Genes: NZ_CP072018_1_1612 or NZ_CP072018_1_948

39. alpha-D-Glucose 6-phosphate ketol-isomerase, EC 5.3.1.9
   6-O-phosphonato-alpha-D-glucopyranose <-> 6-O-phosphonato-beta-D-fructofuranose  (cytosol)
   Genes: NZ_CP072018_1_2411

40. ATP:D-fructose-6-phosphate 1-phosphotransferase, EC 2.7.1.11
   ATP + 6-O-phosphonato-beta-D-fructofuranose -> H+ + ADP + 1,6-di-O-phosphonato-beta-D-fructofuranose  (cytosol)
   Genes: NZ_CP072018_1_1718 or NZ_CP072018_1_282

Genes: NZ_CP072018_1_1440, NZ_CP072018_1_1612, NZ_CP072018_1_948, NZ_CP072018_1_1718, NZ_CP072018_1_282, NZ_CP072018_1_2411, NZ_CP072018_1_649, NZ_CP072018_1_364, NZ_CP072018_1_856, NZ_CP072018_1_363, NZ_CP072018_1_1041, NZ_CP072018_1_573